AGORA2 Enterococcus faecalis ATCC 27275: Vitamin A metabolism
Organism: Enterococcus faecalis ATCC 27275
4 reactions and 8 genes.

1. Retinol Dehydrogenase (All-Trans) (RDH1), EC 1.1.1.1, 1.1.1.105
   NAD+ + All-trans-Retinol <=> H+ + NADH + All-trans-Retinal  (cytosol)
   Genes: UO9_RS07635 or UO9_RS11260 or WP_002357501.1 or WP_002365378.1 or UO9_RS12170

2. Retinol Isomerase (11-Cis) (RETI1), EC 5.2.1.7
   All-trans-Retinol <=> 11-cis-retinol  (cytosol)
   Genes: WP_002360035.1

3. Long-Chain-Alcohol O-Fatty-Acyltransferase (HMR_6671), EC 2.3.1.75, 2.3.1.76, 2.3.1.135
   Palmitoyl-CoA (n-C16:0CoA) + 11-cis-retinol <=> 11-Cis-Retinyl-Palmitate + CoA  (cytosol)
   Genes: WP_002355836.1 or UO9_RS07880

4. Acyl-CoA:retinol O-acyltransferase (RTNLAT)
   Acyl coenzyme A + All-trans-Retinol <=> Retinyl Ester + CoA + H+  (cytosol)
   Genes: WP_002355836.1 or UO9_RS07880

Genes: WP_002355836.1, UO9_RS07880, UO9_RS07635, UO9_RS11260, WP_002357501.1, WP_002365378.1, UO9_RS12170, WP_002360035.1